One subsystem of KBase model GCF_001458475.1, a genome-scale metabolic model of Kingella kingae: 5 reactions and 4 genes.
The model file names no subsystems; reactions are grouped by the subsystem or pathway that their identifiers have in BiGG, VMH, KEGG or MetaCyc, so a group may be only a fragment of its pathway.

reaction | equation | compartment | EC | gene rule | PMID
Cadmium-translocating P-type ATPase | H2O [cytosol] + ATP [cytosol] + Cd2+ [cytosol] -> ADP [cytosol] + Phosphate [cytosol] + H+ [cytosol] + Cd2+ [extracellular space] | several | 3.6.3.3, 3.6.3.46, 3.A.3.-.- | KKKWG1_RS03445 | -
zinc transport via ABC system | H2O [cytosol] + ATP [cytosol] + Zn2+ [extracellular space] -> ADP [cytosol] + Phosphate [cytosol] + Zn2+ [cytosol] + H+ [cytosol] | several | 3.A.1.15.-, 7.2.2.s | KKKWG1_RS00295 and KKKWG1_RS00305 and KKKWG1_RS02240 | -
ATP phosphohydrolase (ferric-ion-transporting) | H2O [cytosol] + ATP [cytosol] + fe3 [extracellular space] -> ADP [cytosol] + Phosphate [cytosol] + H+ [cytosol] + fe3 [cytosol] | several | 3.6.3.30, 7.2.2.e | - | -
Mercury (Hg+2) ABC transporter | H2O [cytosol] + ATP [cytosol] + Hg2+ [cytosol] -> ADP [cytosol] + Phosphate [cytosol] + H+ [cytosol] + Hg2+ [extracellular space] | several | - | KKKWG1_RS03445 | -
Hydrogen sulfide oxidation | Sulfate + H+ -> 2 O2 + H2S | cytosol | - | - | -

Subsystem: Inorganic Ion Transport and Metabolism